Nucleotide interconversion in Cutibacterium acnes PRP 38
Subsystem of AGORA2 Cutibacterium acnes PRP 38, a genome-scale metabolic model of Cutibacterium acnes PRP 38, version 2.01. It holds 66 reactions and 42 genes.

- 2,3-cyclic UMP(1-) + H2O → 3-UMP(2-) + H+ in the cytosol. 2,3-Cyclic UMP 3-nucleotidohydrolase (EC 3.1.4.16), encoded by TICEST70_RS09760.
- 2,3-Cyclic CMP + H2O → 3-cmp + H+ in the cytosol. 2,3-Cyclic CMP 3-nucleotidohydrolase (EC 3.1.4.16), encoded by TICEST70_RS09760.
- 2,3-Cyclic AMP + H2O → 3-AMP(2-) + H+ in the cytosol. 2,3-Cyclic AMP 3-nucleotidohydrolase (EC 3.1.4.16), encoded by TICEST70_RS09760.
- 2,3-Cyclic GMP + H2O → 3-GMP + H+ in the cytosol. 2,3-Cyclic GMP 3-nucleotidohydrolase (EC 3.1.4.16), encoded by TICEST70_RS09760.
- AMP + ATP ⇌ 2 ADP in the cytosol. Adenylate Kinase (EC 2.7.4.3), encoded by 1136877.3.174_17.peg.
- AMP + GTP ⇌ ADP + GDP in the cytosol. Adentylate Kinase (GTP) (EC 2.7.4.10, 2.7.4.4), encoded by 1136877.3.174_17.peg.
- ATP → 3,5-cyclic AMP(1-) + Diphosphate in the cytosol. Adenylate Cyclase (EC 4.6.1.1), encoded by TICEST70_RS06640 or TICEST70_RS06640.
- Adenosine + ATP → ADP + AMP + H+ in the cytosol. Adenosine Kinase (EC 2.7.1.20, 2.7.1.74), encoded by WP_002519108.1 or TICEST70_RS03935.
- ADPribose + H2O → AMP + 2 H+ + alpha-D-Ribose 5-phosphate in the cytosol. ADPribose Diphosphatase (EC 3.6.1.13), encoded by TICEST70_RS01330 or WP_002516495.1.
- L-aspartate + GTP + IMP → N6-(1,2-Dicarboxyethyl)-AMP + GDP + 2 H+ + phosphate in the cytosol. Adenylosuccinate Synthase (EC 6.3.4.4), encoded by 1136877.3.340.peg.
- H2O + adenosine 3,5-bismonophosphate(4-) → AMP + phosphate in the cytosol. 3, 5-Bisphosphate Nucleotidase (EC 3.1.3.7, 3.1.3.97), no gene assigned.
- ATP + Cytidine → ADP + CMP + H+ in the cytosol. ATPcytidine 5-Phosphotransferase (EC 2.7.1.213, 2.7.1.48), encoded by WP_032505592.1.
- Cytidine + GTP → CMP + GDP + H+ in the cytosol. cytidine kinase (GTP) (EC 2.7.1.213, 2.7.1.48), encoded by WP_032505592.1.
- ATP + CMP ⇌ ADP + CDP in the cytosol. Cytidylate Kinase (CMP) (EC 2.7.4.14, 2.7.4.25), encoded by WP_002516760.1 or TICEST70_RS02055.
- AMP + CTP ⇌ ADP + CDP in the cytosol. adenylate kinase (CTP), encoded by 1136877.3.174_17.peg.
- ATP + CDP ⇌ ADP + CTP in the cytosol. Nucleoside-Diphosphate Kinase (ATP:CDP) (EC 2.7.4.6), encoded by TICEST70_RS03795 or WP_002523789.1.
- CTP + Reduced thioredoxin → dCTP + H2O + Oxidized thioredoxin in the cytosol. ribonucleoside-triphosphate reductase (CTP) (EC 1.17.4.2), encoded by TICEST70_RS08575.
- AMP + dCTP ⇌ ADP + dCDP in the cytosol. adenylate kinase (dCTP), encoded by 1136877.3.174_17.peg.
- ATP + dCMP ⇌ ADP + dCDP in the cytosol. Cytidylate Kinase (dCMP) (EC 2.7.4.13, 2.7.4.14, 2.7.4.25), encoded by WP_002516760.1 or TICEST70_RS02055.
- ATP + dCDP ⇌ ADP + dCTP in the cytosol. Nucleoside-Diphosphate Kinase (ATP:dCDP) (EC 2.7.4.6), encoded by TICEST70_RS03795 or WP_002523789.1.
- CDP + Reduced thioredoxin → dCDP + H2O + Oxidized thioredoxin in the cytosol. Ribonucleoside-Diphosphate Reductase (CDP) (EC 1.17.4.1), encoded by TICEST70_RS08655 or TICEST70_RS08660.
- ATP + dGMP ⇌ ADP + dGDP in the cytosol. Deoxyguanylate Kinase (dGMP:ATP) (EC 2.7.4.12, 2.7.4.13, 2.7.4.8), encoded by (TICEST70_RS02150 or WP_002524039.1) or (WP_002524039.1 or TICEST70_RS02150).
- AMP + dGTP ⇌ ADP + dGDP in the cytosol. adenylate kinase (dGTP), encoded by 1136877.3.174_17.peg.
- ATP + dGDP ⇌ ADP + dGTP in the cytosol. Nucleoside-Diphosphate Kinase (ATP:dGDP) (EC 2.7.4.6), encoded by TICEST70_RS03795 or WP_002523789.1.
- dGTP + H2O → Deoxyguanosine + triphosphate(5-) in the cytosol. Nucleoside triphosphate tripolyhydrolase (EC 3.1.5.1), encoded by WP_002520457.1.
- AMP + triphosphate(5-) ⇌ ADP + Diphosphate in the cytosol. adenylate kinase (Inorganic triphosphate) (EC 2.7.4.3), encoded by TICEST70_RS09910 or WP_002517589.1.
- ATP + Deoxyuridine → ADP + dUMP + H+ in the cytosol. Deoxyuridine Kinase (ATP:Deoxyuridine) (EC 2.7.1.145, 2.7.1.21), encoded by TICEST70_RS02850 or WP_002523949.1.
- dUMP + 5,10-Methylenetetrahydrofolate → 7,8-Dihydrofolate + dTMP in the cytosol. Thymidylate Synthase (EC 2.1.1.45), encoded by 1136877.3.9_20.peg.
- ATP + dTMP → ADP + dTDP in the cytosol. DTMP Kinase (EC 2.7.4.12, 2.7.4.13, 2.7.4.9), encoded by TICEST70_RS06435 or WP_002522978.1.
- AMP + dTTP ⇌ ADP + dTDP in the cytosol. adenylate kinase (dTTP), encoded by 1136877.3.174_17.peg.
- ATP + dTDP ⇌ ADP + dTTP in the cytosol. Nucleoside-Diphosphate Kinase (ATP:dTDP) (EC 2.7.4.6), encoded by TICEST70_RS03795 or WP_002523789.1.
- ATP + dUMP ⇌ ADP + dUDP in the cytosol. ATP:dUMP Phosphotransferase (EC 3.2.1.18), encoded by (TICEST70_RS02150 or WP_002524039.1) or WP_002522978.1.
- AMP + dUTP ⇌ ADP + dUDP in the cytosol. adenylate kinase (dUTP), encoded by 1136877.3.174_17.peg.
- ATP + dUDP ⇌ ADP + dUTP in the cytosol. Nucleoside-Diphosphate Kinase (ATP:dUDP) (EC 2.7.4.6), encoded by TICEST70_RS03795 or WP_002523789.1.
- Deoxyuridine + phosphate ⇌ 2-Deoxy-D-ribose 1-phosphate + uracil in the cytosol. Deoxyuridine Phosphorylase (EC 2.4.2.1, 2.4.2.2, 2.4.2.3, 2.4.2.4), encoded by TICEST70_RS10405 or WP_032503948.1.
- Guanosine + H2O → Guanine + D-ribose in the cytosol. Guanosine ribohydrolase (EC 3.2.2.1), encoded by TICEST70_RS0110825.
- H2O + IMP + NAD+ → H+ + NADH + Xanthosine 5-phosphate in the cytosol. IMP Dehydrogenase (EC 1.1.1.205), encoded by 1136877.3.105_19.peg.
- ATP + L-glutamine + H2O + Xanthosine 5-phosphate → AMP + L-glutamate + GMP + 2 H+ + Diphosphate in the cytosol. GMP Synthase (EC 6.3.5.2), encoded by 1136877.3.109_18.peg or 1136877.3.110_17.peg or 1136877.3.1455_17.peg.
- ATP + GMP ⇌ ADP + GDP in the cytosol. Guanylate Kinase (GMP:ATP) (EC 2.7.4.8), encoded by (WP_002524039.1 or TICEST70_RS02150) or (TICEST70_RS02150 or WP_002524039.1).
- dATP + GMP ⇌ dADP + GDP in the cytosol. guanylate kinase (GMPdATP) (EC 2.7.4.8), encoded by WP_002524039.1 or TICEST70_RS02150.
- AMP + dATP ⇌ ADP + dADP in the cytosol. adenylate kinase (dATP), encoded by 1136877.3.174_17.peg.
- ATP + dADP ⇌ ADP + dATP in the cytosol. Nucleoside-Diphosphate Kinase (ATP:dADP) (EC 2.7.4.6), encoded by TICEST70_RS03795 or WP_002523789.1.
- ATP + dAMP(2-) ⇌ ADP + dADP in the cytosol. ATP:AMP Phosphotransferase Ec:2.7.4.11, encoded by TICEST70_RS09910 or WP_002517589.1.
- H2O + Inosine → Hypoxanthine + D-ribose in the cytosol. Inosine hydrolase (EC 3.2.2.8), encoded by TICEST70_RS0110825 or WP_002523289.1.
- ATP + GDP ⇌ ADP + GTP in the cytosol. Nucleoside-Diphosphate Kinase (ATP:GDP) (EC 2.7.4.6), encoded by TICEST70_RS03795 or WP_002523789.1.
- ATP + dIDP ⇌ ADP + dITP(4-) in the cytosol. Nucleoside-Diphosphate Kinase (ATP:DIDP) (EC 2.7.4.6), encoded by WP_002523789.1.
- ATP + UDP ⇌ ADP + UTP in the cytosol. Nucleoside-Diphosphate Kinase (ATP:UDP) (EC 2.7.4.6), encoded by 1136877.3.1570_16.peg.
- ATP + Ammonium + UTP → ADP + CTP + 2 H+ + phosphate in the cytosol. CTP Synthase (NH3) (EC 6.3.4.2), encoded by TICEST70_RS01325 or (TICEST70_RS08260 or WP_002550479.1).
- Cytidine + UTP → CMP + H+ + UDP in the cytosol. UTPcytidine 5-phosphotransferase (EC 2.7.1.48), encoded by WP_032505592.1.
- Reduced thioredoxin + UTP → dUTP + H2O + Oxidized thioredoxin in the cytosol. ribonucleoside-triphosphate reductase (UTP) (EC 1.17.4.2), encoded by TICEST70_RS08575.
- AMP + UTP ⇌ ADP + UDP in the cytosol. Uridine triphosphate:AMP phosphotransferase (EC 2.7.4.10), encoded by 1136877.3.174_17.peg.
- ATP + Nucleoside phosphate ⇌ ADP + Nucleoside diphosphate in the cytosol. ATP:nucleoside-phosphate phosphotransferase, encoded by WP_002524039.1 or TICEST70_RS02150.
- Adenosine + phosphate ⇌ Adenine + alpha-D-Ribose 1-phosphate in the cytosol. Purine-Nucleoside Phosphorylase (Adenosine) (EC 2.4.2.1), encoded by TICEST70_RS10405 or WP_032503948.1.
- phosphate + xanthosine ⇌ alpha-D-Ribose 1-phosphate + Xanthine in the cytosol. Purine-Nucleoside Phosphorylase (Xanthosine) (EC 2.4.2.-, 2.4.2.1), encoded by TICEST70_RS10405 or WP_032503948.1.
- ADP + Reduced thioredoxin → dADP + H2O + Oxidized thioredoxin in the cytosol. Ribonucleoside-Diphosphate Reductase (ADP) (EC 1.17.4.1), encoded by TICEST70_RS08655 or TICEST70_RS08660.
- GDP + Reduced thioredoxin → dGDP + H2O + Oxidized thioredoxin in the cytosol. Ribonucleoside-Diphosphate Reductase (GDP) (EC 1.17.4.1), encoded by TICEST70_RS08655 or TICEST70_RS08660.
- Reduced thioredoxin + UDP → dUDP + H2O + Oxidized thioredoxin in the cytosol. Ribonucleoside-Diphosphate Reductase (UDP) (EC 1.17.4.1), encoded by TICEST70_RS08655 or TICEST70_RS08660.
- ATP + Reduced thioredoxin → dATP + H2O + Oxidized thioredoxin in the cytosol. ribonucleoside-triphosphate reductase (ATP) (EC 1.17.4.2), encoded by TICEST70_RS08575.
- GTP + Reduced thioredoxin → dGTP + H2O + Oxidized thioredoxin in the cytosol. ribonucleoside-triphosphate reductase (GTP) (EC 1.17.4.2), encoded by TICEST70_RS08575.
- ATP + H+ + sulfate → 5-adenylyl sulfate(2-) + Diphosphate in the cytosol. Sulfate Adenylyltransferase (EC 2.7.7.4), encoded by 1136877.3.1252_11.peg or 1136877.3.1254_4.peg.
- ATP + Thymidine → ADP + dTMP + H+ in the cytosol. Thymidine Kinase (ATP:Thymidine) (EC 2.7.1.145, 2.7.1.21), encoded by WP_002523949.1 or TICEST70_RS02850.
- ATP + UMP ⇌ ADP + UDP in the cytosol. UMP Kinase (EC 2.7.4.14, 2.7.4.22, 2.7.4.4), encoded by (WP_002517589.1 or TICEST70_RS09910) or (TICEST70_RS02150 or WP_002524039.1).
- Guanosine + H2O + H+ ⇌ Ammonium + xanthosine in the cytosol. Guanosine Aminohydrolase (EC 3.5.4.15), encoded by WP_002520514.1 or TICEST70_RS02470.
- H2O + xanthosine → D-ribose + Xanthine in the cytosol. Xanthosine hydrolase (EC 3.2.2.8), encoded by TICEST70_RS0110825.
- Cytidine + ITP(3-) → CMP + H+ + IDP(3-) in the cytosol. ITPcytidine 5-phosphotransferase (EC 2.7.4.14), encoded by WP_002516760.1 or TICEST70_RS02055.
- ATP + IDP(3-) ⇌ ADP + ITP(3-) in the cytosol. Nucleoside-Diphosphate Kinase (ATP:IDP) (EC 2.7.4.6), encoded by TICEST70_RS03795 or WP_002523789.1.

Genes: TICEST70_RS09760, 1136877.3.174_17.peg, TICEST70_RS09910, WP_002517589.1, TICEST70_RS06640, WP_002519108.1, TICEST70_RS03935, TICEST70_RS01330, WP_002516495.1, 1136877.3.340.peg, TICEST70_RS01325, TICEST70_RS08260, WP_002550479.1, WP_032505592.1, WP_002516760.1, TICEST70_RS02055, TICEST70_RS02150, WP_002524039.1, TICEST70_RS06435, WP_002522978.1, TICEST70_RS02850, WP_002523949.1, TICEST70_RS10405, WP_032503948.1, 1136877.3.109_18.peg, 1136877.3.110_17.peg, 1136877.3.1455_17.peg, TICEST70_RS0110825, 1136877.3.105_19.peg, WP_002523289.1, TICEST70_RS03795, WP_002523789.1, 1136877.3.1570_16.peg, WP_002520457.1, TICEST70_RS08655, TICEST70_RS08660, TICEST70_RS08575, 1136877.3.1252_11.peg, 1136877.3.1254_4.peg, 1136877.3.9_20.peg, WP_002520514.1, TICEST70_RS02470